Pyruvate metabolism in Yarrowia lipolytica CLIB122
Subsystem of blankName (JBiaggi/GECKO), a genome-scale metabolic model of Yarrowia lipolytica CLIB122. It holds 13 reactions and 15 genes.

reaction | equation | compartment | EC | gene rule | PMID
acetyl-CoA C-acetyltransferase | 2 acetyl-CoA <=> CoA + acetoacetyl-CoA | cytoplasm | - | YALI0B08536g | -
acetyl-CoA C-acetyltransferase | 2 acetyl-CoA <=> CoA + acetoacetyl-CoA | mitochondrion | - | YALI0E11099g | -
acetyl-CoA hydrolase | H2O + acetyl-CoA => H+_p+1 + CoA + acetate | mitochondrion | - | YALI0E30965g | -
hydroxyacylglutathione hydrolase | H2O + (R)-S-lactoylglutathione => (R)-lactate + H+_p+1 + glutathione | mitochondrion | - | YALI0D06974g | -
(R)-lactate:ferricytochrome-c 2-oxidoreductase | 2 ferricytochrome c + (R)-lactate => 2 ferrocytochrome c + pyruvate | mitochondrion | - | YALI0E03212g and YALI0D09273g | -
malic enzyme (NADP) | NAD + (S)-malate => pyruvate + NADH + CO2 | mitochondrion | - | YALI0E18634g | -
(R)-lactate:ferricytochrome-c 2-oxidoreductase | (R)-lactate [cytoplasm] + 2 ferricytochrome c [mitochondrion] => 2 ferrocytochrome c [mitochondrion] + pyruvate [cytoplasm] | several | - | (YALI0D09273g and YALI0E03212g) or YALI0C06446g | -
pyruvate decarboxylase | pyruvate + H+_p+1 => CO2 + acetaldehyde | cytoplasm | - | YALI0D10131g | -
(S)-lactate:ferricytochrome-c 2-oxidoreductase | 2 ferricytochrome c [mitochondrion] + (S)-lactate [cytoplasm] => 2 ferrocytochrome c [mitochondrion] + pyruvate [cytoplasm] | several | - | YALI0E03212g and YALI0D09273g | -
hydroxyacylglutathione hydrolase | H2O + (R)-S-lactoylglutathione => (R)-lactate + H+_p+1 + glutathione | cytoplasm | - | YALI0D06974g | -
L-lactaldehyde:NADP+ 1-oxidoreductase | H+_p+1 + NADPH + methylglyoxal => NADP(+) + (S)-lactaldehyde | cytoplasm | - | YALI0D07634g or YALI0D07062g or YALI0D12386g or YALI0F09097g or YALI0F24937g | -
lactaldehyde dehydrogenase | H2O + NAD + (S)-lactaldehyde => (S)-lactate + 2 H+_p+1 + NADH | cytoplasm | - | - | -
lactoylglutathione lyase | methylglyoxal + glutathione => (R)-S-lactoylglutathione | cytoplasm | - | YALI0E24057g | -

Genes: YALI0D09273g, YALI0E03212g, YALI0C06446g, YALI0B08536g, YALI0E11099g, YALI0E30965g, YALI0D06974g, YALI0D07634g, YALI0D07062g, YALI0D12386g, YALI0F09097g, YALI0F24937g, YALI0E24057g, YALI0E18634g, YALI0D10131g